One subsystem of AGORA2 Lactobacillus paracasei subsp paracasei Lpp230, a genome-scale metabolic model of Lactobacillus paracasei subsp paracasei Lpp230, version 2.01: 6 reactions and 10 genes.
Reactions are grouped by the subsystem they have in other AGORA2 strains.

reaction | equation | compartment | EC | gene rule | PMID
Hydroxymethylglutaryl CoA reductase (ir) | 2 H+ + Hydroxymethylglutaryl-CoA + 2 NADH → CoA + (R)-mevalonate + 2 NAD+ | cytoplasm | 1.1.1.88 | LPP230_RS08840 | -
Mevalonate Kinase (ATP) Cytosol | ATP + (R)-mevalonate → (R)-5-phosphonatomevalonate(3-) + ADP + H+ | cytoplasm | - | WP_003575168.1 or LPP230_RS09770 | -
Phosphomevalonate Kinase, Cytosol | (R)-5-phosphonatomevalonate(3-) + ATP → (R)-5-Diphosphomevalonate + ADP | cytoplasm | - | WP_003564536.1 or LPP230_RS08085 | -
Diphosphomevalonate Decarboxylase, Cytosol | (R)-5-Diphosphomevalonate + ATP → ADP + CO2 + Isopentenyl diphosphate + phosphate | cytoplasm | - | WP_016384237.1 or LPP230_RS09775 | -
Isopentenyl-Diphosphate D-Isomerase | Isopentenyl diphosphate ⇌ Dimethylallyl diphosphate | cytoplasm | 5.3.3.2 | LPP230_RS09780 | -
Hydroxymethylglutaryl CoA synthase | CoA + H+ + Hydroxymethylglutaryl-CoA ⇌ Acetoacetyl-CoA + Acetyl-CoA + H2O | cytoplasm | 2.3.3.10 | WP_003575996.1 or LPP230_RS08845 | -

Subsystem: Squalene and cholesterol synthesis